# Cardiolipin Biosynthesis CL(14:0/a-15:0/18:0/i-18:0) (SMP0662120)

Organism: Rattus norvegicus
Category: Metabolite Pathway / Metabolic
Propagated by homology from SMP0221604

## Description
Cardiolipin (CL) is an important component of the inner mitochondrial membrane where it constitutes about 20% of the total lipid composition. It is essential for the optimal function of numerous enzymes that are involved in mitochondrial energy metabolism (Wikipedia). Cardiolipin biosynthesis occurs mainly in the mitochondria, but there also exists an alternative synthesis route for CDP-diacylglycerol that takes place in the endoplasmic reticulum. This second route may supplement this pathway. All membrane-localized enzymes are coloured dark green in the image. First, dihydroxyacetone phosphate (or glycerone phosphate) from glycolysis is used by the cytosolic enzyme glycerol-3-phosphate dehydrogenase [NAD(+)] to synthesize sn-glycerol 3-phosphate. Second, the mitochondrial outer membrane enzyme glycerol-3-phosphate acyltransferase esterifies an acyl-group to the sn-1 position of sn-glycerol 3-phosphate to form 1-acyl-sn-glycerol 3-phosphate (lysophosphatidic acid or LPA). Third, the enzyme 1-acyl-sn-glycerol-3-phosphate acyltransferase converts LPA into phosphatidic acid (PA or 1,2-diacyl-sn-glycerol 3-phosphate) by esterifying an acyl-group to the sn-2 position of the glycerol backbone. PA is then transferred to the inner mitochondrial membrane to continue cardiolipin synthesis. Fourth, magnesium-dependent phosphatidate cytidylyltransferase catalyzes the conversion of PA into CDP-diacylglycerol. Fifth, CDP-diacylglycerol--glycerol-3-phosphate 3-phosphatidyltransferase synthesizes phosphatidylglycerophosphate (PGP). Sixth, phosphatidylglycerophosphatase and protein-tyrosine phosphatase dephosphorylates PGP to form phosphatidylglycerol (PG). Last, cardiolipin synthase catalyzes the synthesis of cardiolipin by transferring a phosphatidyl group from a second CDP-diacylglycerol to PG. It requires a divalent metal cation cofactor.

## References
PMID 15057822, PMID 22673903, PMID 15489334, PMID 15632090